One subsystem of P_distasonis (behzadk/ParaGEM), a genome-scale metabolic model of an organism or community that the file does not name: 9 reactions and 14 genes.
The model file names no subsystems; reactions are grouped by the subsystem or pathway that their identifiers have in BiGG, VMH, KEGG or MetaCyc, so a group may be only a fragment of its pathway.

1. Alanine racemase, EC 5.1.1.1
   L-Alanine <=> D-Alanine  (cytosol)
   Genes: ABR45087_1

2. L-alanine transaminase, EC 2.6.1.2
   2-Oxoglutarate + L-Alanine <=> L-Glutamate + Pyruvate  (cytosol)
   Genes: ABR43759_1

3. Aspartate transaminase, EC 2.6.1.1
   2-Oxoglutarate + L-Aspartate <=> L-Glutamate + Oxaloacetate  (cytosol)
   Genes: ABR42106_1 or ABR43136_1 or ABR43187_1 or ABR43759_1 or ABR44564_1 or ABR45193_1

4. L-asparaginase, EC 3.5.1.38
   L-Asparagine + H2O => L-Aspartate + Ammonium  (periplasm)
   Genes: ABR43454_1

5. L-asparaginase, EC 3.5.1.38
   L-Asparagine + H2O => L-Aspartate + Ammonium  (cytosol)
   Genes: ABR43454_1 or ABR43502_1

6. Asparagine synthase (glutamine-hydrolysing), EC 6.3.5.4
   L-Aspartate + ATP + L-Glutamine + H2O => AMP + L-Asparagine + L-Glutamate + H+ + Diphosphate  (cytosol)
   Genes: ABR42109_1 or ABR42354_1

7. Asparagine synthetase, EC 6.3.1.1
   L-Aspartate + ATP + Ammonium => AMP + L-Asparagine + H+ + Diphosphate  (cytosol)
   Genes: ABR45409_1

8. L-aspartate oxidase, EC 1.4.3.2
   L-Aspartate + H2O + O2 => Hydrogen peroxide + Ammonium + Oxaloacetate  (cytosol)
   Genes: ABR44741_1

9. L-aspartase, EC 4.3.1.1
   L-Aspartate => Fumarate + Ammonium  (cytosol)
   Genes: ABR42369_1

Subsystem: Alanine and Aspartate Metabolism